VcorneaeATCC50505 (maureencarey/paradigm): Fatty acid biosynthesis
Organism: an organism or community that the file does not name
6 reactions and 2 genes.
The model file names no subsystems; reactions are grouped by the subsystem or pathway that their identifiers have in BiGG, VMH, KEGG or MetaCyc, so a group may be only a fragment of its pathway.

- CTP + H+ + 1,2-dioctadec-9-enoyl-sn-glycerol 3-phosphate => CDP-1,2-dioctadec-9-enoylglycerol + Diphosphate in the cytosol. CDP-diacylglycerol synthetase (n-C18 1), encoded by VICG_00593-t26_1-p1.
- CTP + H+ + 1,2-dioctadec-9-12-dienoyl-sn-glycerol 3-phosphate => CDP-1,2-dioctadec-9-12-dienoylglycerol + Diphosphate in the cytosol. CDP-diacylglycerol synthetase (n-C18 2), encoded by VICG_00593-t26_1-p1.
- CTP + H+ + 1,2-dioctadec-6-9-12-15-tetraenoyl-sn-glycerol 3-phosphate => CDP-1,2-dioctadec-6-9-12-15-tetraenoylglycerol + Diphosphate in the cytosol. CDP-diacylglycerol synthetase (n-C18 4), encoded by VICG_00593-t26_1-p1.
- ATP + Coenzyme A + Octadecadienoate n C182 => AMP + Octadecynoyl CoA n C182CoA + Diphosphate in the cytosol. Fatty acid  CoA ligase  octadecynoate, encoded by VICG_00055-t26_1-p1.
- CTP + H+ + 1,2-dioctadec-6-9-12-trienoyl-sn-glycerol 3-phosphate => CDP-1,2-dioctadec-6-9-12-trienoylglycerol + Diphosphate in the cytosol. CDP-diacylglycerol synthetase (n-C18 3), encoded by VICG_00593-t26_1-p1.
- CTP + H+ + 1,2-dioctadec-9-12-15-trienoyl-sn-glycerol 3-phosphate => CDP-1,2-dioctadec-9-12-15-trienoylglycerol + Diphosphate in the cytosol. CDP-diacylglycerol synthetase (n-C18 3), encoded by VICG_00593-t26_1-p1.